One subsystem of SRR9220106.asm1 (Gibbons-Lab/2021_microbiome_course_data), a genome-scale metabolic model of an organism or community that the file does not name: 3 reactions and 2 genes.
The model file names no subsystems; reactions are grouped by the subsystem or pathway that their identifiers have in BiGG, VMH, KEGG or MetaCyc, so a group may be only a fragment of its pathway.

1. GDOCBIK
   Adenosyl cobinamide + GTP <=> Adenosyl cobinamide phosphate + GDP + H+  (cytosol)
   Genes: k141_590_287

2. SAMU3
   S-Adenosyl-L-methionine + 7 H+ + Uroporphyrinogen III => S-Adenosyl-L-homocysteine + Precorrin-1  (cytosol)
   Genes: k141_247_154

3. ALMPC
   S-Adenosyl-L-methionine + Precorrin-1 => S-Adenosyl-L-homocysteine + Dihydrosirohydrochlorin + 8 H+  (cytosol)
   Genes: k141_247_154

Genes: k141_247_154, k141_590_287

Subsystem: Vitamin B12 and protoheme metabolism